# Phenylalanine metabolism - Variovorax sp. PAMC28562
KEGG pathway vax00360
Organism: Variovorax sp. PAMC28562 (Prokaryotes > Bacteria > Betaproteobacteria > Variovorax)
The steps and any description are KEGG's general ones. This genome's genes are matched to them by orthology.
Class: Metabolism > Amino acid metabolism

## Phenylacetate degradation, phenylaxetate => acetyl-CoA/succinyl-CoA (module M00878, partly present)
1. Phenylacetic acid => Phenylacetyl-CoA. ATP + Phenylacetic acid + CoA <=> AMP + Diphosphate + Phenylacetyl-CoA (R02539, EC 6.2.1.30). Catalysed by phenylacetate-CoA ligase: paaF (H7F36_04500).
2. Phenylacetyl-CoA => 2-(1,2-Epoxy-1,2-dihydrophenyl)acetyl-CoA. Phenylacetyl-CoA + Oxygen + NADPH + H+ <=> 2-(1,2-Epoxy-1,2-dihydrophenyl)acetyl-CoA + H2O + NADP+ (R09838, EC 1.14.13.149). Catalysed by ring-1,2-phenylacetyl-CoA epoxidase subunit PaaA: paaA (H7F36_04495); ring-1,2-phenylacetyl-CoA epoxidase subunit PaaB: paaB (H7F36_04490); ring-1,2-phenylacetyl-CoA epoxidase subunit PaaC: paaC (H7F36_04485); ring-1,2-phenylacetyl-CoA epoxidase subunit PaaD: paaJ (H7F36_04480); ring-1,2-phenylacetyl-CoA epoxidase subunit PaaE: paaK (H7F36_04475).
3. 2-(1,2-Epoxy-1,2-dihydrophenyl)acetyl-CoA <=> 2-Oxepin-2(3H)-ylideneacetyl-CoA (R09837, EC 5.3.3.18). Catalysed by 2-(1,2-epoxy-1,2-dihydrophenyl)acetyl-CoA isomerase: H7F36_03800, H7F36_04510.
4. 2-Oxepin-2(3H)-ylideneacetyl-CoA => 3-Oxo-5,6-dehydrosuberyl-CoA semialdehyde. Reaction R09836. No gene is listed for this step.
5. 3-Oxo-5,6-dehydrosuberyl-CoA semialdehyde => 3-Oxo-5,6-dehydrosuberyl-CoA. Reaction R09820. No gene is listed for this step.
6. 3-Oxo-5,6-dehydrosuberyl-CoA => 5-Carboxy-2-pentenoyl-CoA. 3-Oxo-5,6-dehydrosuberyl-CoA + CoA <=> 5-Carboxy-2-pentenoyl-CoA + Acetyl-CoA (R09839, EC 2.3.1.223). Catalysed by 2-(1,2-epoxy-1,2-dihydrophenyl)acetyl-CoA isomerase: H7F36_03800, H7F36_04510.
7. 5-Carboxy-2-pentenoyl-CoA => (3S)-3-Hydroxyadipyl-CoA. 5-Carboxy-2-pentenoyl-CoA + H2O <=> (3S)-3-Hydroxyadipyl-CoA (R06942, EC 4.2.1.17). Catalysed by enoyl-CoA hydratase: H7F36_01925.
8. (3S)-3-Hydroxyadipyl-CoA => 3-Oxoadipyl-CoA. (3S)-3-Hydroxyadipyl-CoA + NAD+ <=> 3-Oxoadipyl-CoA + NADH + H+ (R06941, EC 1.1.1.157). Catalysed by 3-hydroxybutyryl-CoA dehydrogenase: H7F36_08175, H7F36_17245, H7F36_18615.
9. 3-Oxoadipyl-CoA => Succinyl-CoA. Reaction R00829. No gene is listed for this step.

## Further reactions
- trans-Cinnamate => cis-3-(3-Carboxyethenyl)-3,5-cyclohexadiene-1,2-diol. trans-Cinnamate + Oxygen + NADH + H+ <=> cis-3-(3-Carboxyethenyl)-3,5-cyclohexadiene-1,2-diol + NAD+ (R06783, EC 1.14.12.19). Catalysed by 3-phenylpropionate/trans-cinnamate dioxygenase ferredoxin reductase component: H7F36_10780.
- trans-3-Hydroxycinnamate => trans-2,3-Dihydroxycinnamate. trans-3-Hydroxycinnamate + Oxygen + NADH + H+ <=> trans-2,3-Dihydroxycinnamate + H2O + NAD+ (R06787, EC 1.14.13.127). Catalysed by 3-(3-hydroxy-phenyl)propionate hydroxylase: H7F36_04390.
- 3-(3-Hydroxyphenyl)propanoic acid => 3-(2,3-Dihydroxyphenyl)propanoate. 3-(3-Hydroxyphenyl)propanoic acid + Oxygen + NADH + H+ <=> 3-(2,3-Dihydroxyphenyl)propanoate + H2O + NAD+ (R06786, EC 1.14.13.127). Catalysed by 3-(3-hydroxy-phenyl)propionate hydroxylase: H7F36_04390.
- Phenylpropanoate => cis-3-(Carboxy-ethyl)-3,5-cyclo-hexadiene-1,2-diol. Phenylpropanoate + Oxygen + NADH + H+ <=> cis-3-(Carboxy-ethyl)-3,5-cyclo-hexadiene-1,2-diol + NAD+ (R06782, EC 1.14.12.19). Catalysed by 3-phenylpropionate/trans-cinnamate dioxygenase ferredoxin reductase component: H7F36_10780.
- Phenylacetyl-CoA => Phenylacetic acid. Phenylacetyl-CoA + H2O <=> Phenylacetic acid + CoA (R09840, EC 3.1.2.-). Catalysed by acyl-CoA thioesterase: paaI (H7F36_04505).
- Phenyllactate <=> Phenylpyruvate. Phenyllactate + NAD+ <=> Phenylpyruvate + NADH + H+ (R01370, EC 1.1.1.237). Catalysed by hydroxycarboxylate dehydrogenase B: H7F36_08515.
- Phenylpyruvate <=> L-Phenylalanine. L-Phenylalanine + 2-Oxoglutarate <=> Phenylpyruvate + L-Glutamate (R00694, EC 2.6.1.57, 2.6.1.9). Catalysed by histidinol-phosphate aminotransferase: H7F36_10105, H7F36_19015, H7F36_21380; aromatic-amino-acid transaminase: H7F36_20440.
- D-Phenylalanine => Phenylpyruvate. D-Phenylalanine + H2O + Quinone <=> Phenylpyruvate + Ammonia + Hydroquinone (R01374, EC 1.4.5.1). Catalysed by D-amino-acid dehydrogenase: H7F36_07130, H7F36_18790, H7F36_20095.
- Phenylpyruvate => 2-Hydroxyphenylacetate. Phenylpyruvate + Oxygen <=> 2-Hydroxyphenylacetate + CO2 (R01372, EC 1.13.11.27). Catalysed by 4-hydroxyphenylpyruvate dioxygenase: hppD (H7F36_19920).
- D-Phenylalanine <=> Phenylpyruvate. D-Phenylalanine + 2-Oxoglutarate <=> Phenylpyruvate + D-Glutamate (R01582, EC 2.6.1.21). Catalysed by D-alanine transaminase: H7F36_07025.
- 2-Phenylacetamide => Phenylacetic acid. 2-Phenylacetamide + H2O <=> Phenylacetic acid + Ammonia (R02540, EC 3.5.1.4). Catalysed by amidase: H7F36_01580, H7F36_01610, H7F36_05140, H7F36_08825, H7F36_19955.
- L-Phenylalanine => 2-Phenylacetamide. L-Phenylalanine + Oxygen <=> 2-Phenylacetamide + CO2 (R00698, EC 1.11.1.21). Catalysed by catalase-peroxidase: katG (H7F36_10975).
- L-Phenylalanine => L-Tyrosine. Tetrahydrobiopterin + L-Phenylalanine + Oxygen <=> Dihydrobiopterin + L-Tyrosine + H2O (R01795, EC 1.14.16.1). Catalysed by phenylalanine-4-hydroxylase: H7F36_19925.
- Phenyllactate <=> Phenylpyruvate. Phenyllactate + NADP+ <=> Phenylpyruvate + NADPH + H+ (R01371, EC 1.1.1.237). Catalysed by hydroxycarboxylate dehydrogenase B: H7F36_08515.
